One subsystem of AGORA2 Streptococcus gallolyticus UCN34, a genome-scale metabolic model of Streptococcus gallolyticus UCN34, version 2.01: 4 reactions and 3 genes.

1. CMP-N-acetylneuraminate:alpha-N-acetylneuraminyl-2,3-beta-D-galactoside alpha-2,8-N-acetylneuraminyltransferase
   CMP-N-acetyl-beta-neuraminate(2-) + alpha-N-acetylneuraminosyl-(2->3)-beta-D-galactosyl-(1->4)-beta-D-glucosylceramide(1-) <-> CMP + GD3 + proton  (cytosol)
   Genes: GALLO_RS03455

2. CMP-N-acetylneuraminate:alpha-N-acetylneuraminyl-2,3-beta-D-galactoside alpha-2,8-N-acetylneuraminyltransferase
   alpha-N-Acetylneuraminyl-2,3-beta-D-galactosyl-R + CMP-N-acetyl-beta-neuraminate(2-) <-> alpha-N-Acetylneuraminyl-2,8-alpha-N-acetylneuraminyl-2,3-beta-D- galactosyl-R + CMP + proton  (cytosol)
   Genes: GALLO_RS03455

3. Acylneuraminyl hydrolase
   N-acetylneuraminate + GT1b <-> GQ1 + Water  (cytosol)
   Genes: GALLO_RS05400 or GALLO_RS00950

4. Acylneuraminyl hydrolase
   N-acetylneuraminate + D-galactosyl-N-acylsphingosine + proton <-> N-Acetylneuraminyl-Galactosylceramide + Water  (cytosol)
   Genes: GALLO_RS00950 or GALLO_RS05400

Genes: GALLO_RS03455, GALLO_RS05400, GALLO_RS00950

Subsystem: N-glycan degradation